Reactions with no subsystem in Leifsonia xyli subsp. xyli str. CTCB07 (part 1 of 2)
Subsystem of Leifsonia xyli subsp. xyli str. CTCB07 (ModelSEED/ProjectNotebooks), a genome-scale metabolic model of Leifsonia xyli subsp. xyli str. CTCB07. It holds 305 reactions and 183 genes.

reaction | equation | compartment | EC | gene rule | PMID
rxn00953: L-Serine hydro-lyase (adding homocysteine) | Homocysteine + L-Serine <=> Cystathionine + H2O | cytosol | 4.2.1.22 | GAP | -
rxn01816: O-Succinyl-L-homoserine succinate-lyase (adding cysteine) | Succinate + Cystathionine + H+ <=> L-Cysteine + O-Succinyl-L-homoserine | cytosol | 2.5.1.48 | peg_1369 | -
rxn09310: thiazole phosphate synthesis | L-Cysteine + 1-deoxy-D-xylulose5-phosphate + L-Tyrosine + ATP => L-Alanine + CO2 + PPi + 4-Methyl-5--2-phosphoethyl-thiazole + AMP + H2O + 4-Hydroxy-benzylalcohol | cytosol | - | peg_320 or peg_1097 or peg_1106 or peg_3 | -
rxn05296: Protein synthesis (B. subtilis) | 0.5051 L-Alanine + 0.3329 L-Phenylalanine + 0.3526 L-Threonine + 0.1073 L-Cysteine + 0.4928 L-Glutamine + 0.2801 L-Asparagine + 0.4928 L-Glutamate + 0.1546 L-Histidine + 0.2145 L-Methionine + 0.2097 L-Tyrosine + 0.6555 L-Leucine + 0.4091 L-Serine + 0.1028 L-Tryptophan + 0.3653 L-Arginine + 0.5807 L-Valine + 0.2801 L-Aspartate + 0.7723 Glycine + 0.5107 L-Isoleucine + 0.3041 L-Proline + 0.6114 L-Lysine <=> Protein | cytosol | - | peg_1362 and peg_441 and peg_1361 and peg_487 and peg_1642 and peg_1641 and peg_2015 and peg_1640 and peg_2014 and peg_767 and peg_924 and peg_689 and peg_1635 and peg_1998 and peg_1117 and peg_1634 and peg_1116 and peg_1633 and peg_1236 and peg_1632 and peg_1639 and peg_1638 and peg_1637 and peg_1636 and peg_1999 and peg_2000 and peg_178 and peg_1631 and peg_1630 and peg_1310 and peg_295 and peg_1629 and peg_1624 and peg_1623 and peg_1347 and peg_1628 and peg_1627 and peg_48 and peg_1626 and peg_1625 and peg_187 and peg_341 and peg_188 and peg_463 and peg_266 and peg_1465 and peg_460 and peg_869 and peg_2030 and peg_302 and peg_180 and peg_1610 and peg_1737 and peg_1658 and peg_34 and peg_33 and peg_870 and peg_871 and peg_597 and peg_395 and peg_950 and peg_710 and peg_1609 and peg_705 and peg_1006 and peg_2017 and peg_1649 and peg_1726 and peg_1648 | -
bio00088: Biomass | 6.12858e-06 GDP + 3.53757e-06 CoA + 1.09866e-05 Pyridoxal phosphate + 0.05 mRNA + 7.72201e-05 Cl- + 4.914e-05 Mn2+ + 1.77809e-05 Isoheptadecanoylcardiolipin (B. subtilis) + 6.77369e-06 S-Adenosyl-L-methionine + 4.82625e-05 fe3 + 40 H2O + 4.58085e-05 Co2+ + 40 ATP + 5.91401e-06 5-Methyltetrahydrofolate + 2.84803e-06 Stearoyllipoteichoic acid (n=24), linked, unsubstituted + 5.73822e-06 10-Formyltetrahydrofolate + 4.158e-05 Zn2+ + 0.025 DNA + 4.08263e-06 NAD + 1.39031e-06 Anteisoheptadecanoyllipoteichoic acid (n=24), linked, N-acetyl-D-glucosamine + 1.38621e-06 Stearoyllipoteichoic acid (n=24), linked, N-acetyl-D-glucosamine + 2.8654e-06 Isoheptadecanoyllipoteichoic acid (n=24), linked, unsubstituted + 1.57353e-06 glycerol teichoic acid (n=45), linked, unsubstituted + 4.82625e-05 Fe2+ + 7.81128e-06 AMP + 1.42401e-05 Bactoprenyl diphosphate + 4.29e-05 Cu2+ + 3.77472e-06 Menaquinone 8 + 1.13852e-06 glycerol teichoic acid (n=45), linked, D-ala substituted + 1.77809e-05 Anteisoheptadecanoylcardiolipin (B. subtilis) + 3.45173e-06 FAD + 5.19751e-06 GTP + 9.86497e-07 tcam + 2.08988e-06 Anteisoheptadecanoyllipoteichoic acid (n=24), linked, D-alanine substituted + 3.64737e-06 NADP + 6.93001e-05 K+ + 2.8654e-06 Anteisoheptadecanoyllipoteichoic acid (n=24), linked, unsubstituted + 0.5 Protein + 8.39349e-06 CMP + 7.46603e-06 GMP + 8.40653e-07 glycerol teichoic acid (n=45), linked, glucose substituted + 7.5706e-06 ACP + 6.10091e-06 Tetrahydrofolate + 6.6387e-06 Peptidoglycan polymer (n subunits) + 1.70999e-05 Stearoylcardiolipin (B. subtilis) + 1.55164e-06 Isoheptadecanoyllipoteichoic acid (n=24), linked, glucose substituted + 1.54653e-06 Stearoyllipoteichoic acid (n=24), linked, glucose substituted + 1.39031e-06 Isoheptadecanoyllipoteichoic acid (n=24), linked, N-acetyl-D-glucosamine + 2.08063e-06 Stearoyllipoteichoic acid (n=24), linked, D-alanine substituted + 6.75676e-05 Ca2+ + 7.18804e-06 Riboflavin + 5.63063e-06 CTP + 2.08988e-06 Isoheptadecanoyllipoteichoic acid (n=24), linked, D-alanine substituted + 0.000112613 Mg + 4.4018e-06 Heme + 6.73991e-06 CDP + 3.85e-06 2-Demethylmenaquinone 8 + 1.55164e-06 Anteisoheptadecanoyllipoteichoic acid (n=24), linked, glucose substituted + 1.53563e-05 PPi + 2.81532e-05 Sulfate => 40 Phosphate + Biomass + 1.01914e-05 Peptidoglycan polymer (n-1 subunits) + 7.5706e-06 apo-ACP + 40 H+ + 40 ADP | cytosol | - | BOF | -
rxn10199: Peptidoglycan subunit synthesis | Peptidoglycan polymer (n-1 subunits) + Undecaprenyl-diphospho-N-acetylmuramoyl--N-acetylglucosamine-L-ala-D-glu-meso-2-6-diaminopimeloyl-D-ala-D-ala <=> Peptidoglycan polymer (n subunits) + Bactoprenyl diphosphate | cytosol | - | peg_1543 or peg_1865 or peg_1401 or peg_1292 | -
rxn10196: Teichoic acid (D-alanine substituted) export | Peptidoglycan polymer (n-1 subunits) + Prenol-45n teichoic acid-alanine substituted <=> Undecaprenylphosphate + glycerol teichoic acid (n=45), linked, D-ala substituted | cytosol | 3.6.3.40 | INITIAL | -
rxn10195: Teichoic acid (glucose substituted) export | Peptidoglycan polymer (n-1 subunits) + Prenol-45n teichoic acid-glucose substituted <=> glycerol teichoic acid (n=45), linked, glucose substituted + Undecaprenylphosphate | cytosol | 3.6.3.40 | INITIAL | -
rxn10194: Teichoic acid (unsubstituted) export | Prenol-45n teichoic acid + Peptidoglycan polymer (n-1 subunits) <=> glycerol teichoic acid (n=45), linked, unsubstituted + Undecaprenylphosphate | cytosol | 3.6.3.40 | INITIAL | -
rxn12640: aminopeptidase | ala-L-glu-L + H2O <=> L-Alanine + L-Glutamate | cytosol | - | peg_374 or peg_1620 or peg_360 or peg_246 or peg_303 | -
rxn01210: 10-Formyltetrahydrofolate:L-glutamate ligase (ADP-forming) | 10-Formyltetrahydrofolate + L-Glutamate + ATP => Phosphate + H+ + 10-Formyl-THF-L-glutamate + ADP | cytosol | 6.3.2.12, 6.3.2.17 | peg_181 | -
rxn12634: aminopeptidase | H2O + gly-glu-L <=> Glycine + L-Glutamate | cytosol | - | peg_374 or peg_1620 or peg_360 or peg_246 or peg_303 | -
rxn12641: aminopeptidase | H2O + L-alanylglycine <=> L-Alanine + Glycine | cytosol | 3.4.13.18 | peg_374 or peg_1620 or peg_360 or peg_246 or peg_303 | -
rxn12645: aminopeptidase | H2O + gly-asn-L <=> Glycine + L-Asparagine | cytosol | - | peg_374 or peg_1620 or peg_360 or peg_246 or peg_303 | -
rxn12646: aminopeptidase | Gly-Gln + H2O <=> Glycine + L-Glutamine | cytosol | 3.4.13.18 | peg_374 or peg_1620 or peg_360 or peg_246 or peg_303 | -
rxn12845: Gly-Leu aminopeptidase | H2O + Gly-Leu <=> Glycine + L-Leucine | cytosol | 3.4.11.2 | peg_374 or peg_1620 or peg_360 or peg_246 or peg_303 | -
rxn12846: Gly-Phe aminopeptidase | Gly-Phe + H2O <=> L-Phenylalanine + Glycine | cytosol | 3.4.11.2 | peg_374 or peg_1620 or peg_360 or peg_246 or peg_303 | -
rxn12847: Gly-Try aminopeptidase | Gly-Tyr + H2O <=> Glycine + L-Tyrosine | cytosol | 3.4.11.2 | peg_374 or peg_1620 or peg_360 or peg_246 or peg_303 | -
rxn12844: Gly-Cys aminopeptidase | Gly-Cys + H2O <=> L-Cysteine + Glycine | cytosol | 3.4.11.2 | peg_374 or peg_1620 or peg_360 or peg_246 or peg_303 | -
rxn12637: aminopeptidase | gly-asp-L + H2O <=> L-Aspartate + Glycine | cytosol | 3.4.13.18 | peg_374 or peg_1620 or peg_360 or peg_246 or peg_303 | -
rxn12635: aminopeptidase | H2O + Gly-Met <=> Glycine + L-Methionine | cytosol | 3.4.13.18 | peg_374 or peg_1620 or peg_360 or peg_246 or peg_303 | -
rxn05735: aldehyde dehydrogenase (aminoacetaldehyde, NAD) | Aminoacetaldehyde + H2O + NAD <=> Glycine + 2 H+ + NADH | cytosol | - | peg_1819 | -
rxn12636: aminopeptidase | H2O + H+ + met-L-ala-L <=> L-Alanine + L-Methionine | cytosol | - | peg_374 or peg_1620 or peg_360 or peg_246 or peg_303 | -
rxn12642: aminopeptidase | H2O + Ala-His <=> L-Alanine + L-Histidine | cytosol | 3.4.13.18 | peg_374 or peg_1620 or peg_360 or peg_246 or peg_303 | -
rxn12643: aminopeptidase | Ala-Leu + H2O <=> L-Alanine + L-Leucine | cytosol | 3.4.13.18 | peg_374 or peg_1620 or peg_360 or peg_246 or peg_303 | -
rxn12644: aminopeptidase | H2O + ala-L-Thr-L <=> L-Alanine + L-Threonine | cytosol | - | peg_374 or peg_1620 or peg_360 or peg_246 or peg_303 | -
rxn12639: aminopeptidase | H2O + Ala-Gln <=> L-Alanine + L-Glutamine | cytosol | 3.4.13.18 | peg_374 or peg_1620 or peg_360 or peg_246 or peg_303 | -
rxn12633: aminopeptidase | ala-L-asp-L + H2O <=> L-Alanine + L-Aspartate | cytosol | 3.4.13.18 | peg_374 or peg_1620 or peg_360 or peg_246 or peg_303 | -
rxn00973: citrate hydro-lyase | Citrate <=> Isocitrate | cytosol | 4.2.1.3 | peg_428 | -
rxn01819: NG,NG-Dimethyl-L-arginine dimethylamidohydrolase | H2O + NG,NG-Dimethyl-L-arginine => (CH3)2NH + Citrulline | cytosol | 3.5.3.18 | peg_1134 | -
rxn00559: D-Mannose-6-phosphate ketol-isomerase | D-mannose-6-phosphate <=> D-fructose-6-phosphate | cytosol | 5.3.1.8 | peg_1524 | -
rxn00558: D-Glucose-6-phosphate ketol-isomerase | D-glucose-6-phosphate <=> D-fructose-6-phosphate | cytosol | 5.3.1.9 | peg_552 | -
rxn00546: D-Mannitol-1-phosphate:NAD+ 5-oxidoreductase | D-mannitol-1-phosphate + NAD <=> D-fructose-6-phosphate + H+ + NADH | cytosol | 1.1.1.17 | peg_1195 | -
rxn00547: ATP:D-fructose 6-phosphotransferase | D-Fructose + ATP <=> D-fructose-6-phosphate + ADP | cytosol | 2.7.1.1, 2.7.1.4 | peg_1256 | -
rxn10342: isohexadecanoyl-cardiolipin synthase | 2 Diisohexadecanoylphosphatidylglycerol <=> Isohexadecanoylcardiolipin (B. subtilis) + Glycerol | cytosol | - | peg_1723 | -
rxn08669: Glycerophosphodiester phosphodiesterase (Glycerophosphoglycerol) | Glycerophosphoglycerol + H2O <=> Glycerol-3-phosphate + Glycerol | cytosol | 3.1.4.46 | peg_1582 | -
rxn09112: Phosphatidylglycerol synthase (n-C16:1) | Glycerol-3-phosphate + CDP-1,2-dihexadec-9-enoylglycerol <=> Phosphatidylglycerophosphate dihexadec-9-enoyl + CMP | cytosol | 2.7.8.5 | peg_638 | -
rxn09111: Phosphatidylglycerol synthase (n-C16:0) | Glycerol-3-phosphate + CDP-1,2-dihexadecanoylglycerol <=> Phosphatidylglycerophosphate dihexadecanoyl + CMP | cytosol | 2.7.8.5 | peg_638 | -
rxn09114: Phosphatidylglycerol synthase (n-C18:1) | Glycerol-3-phosphate + CDP-1,2-dioctadec-11-enoylglycerol <=> Phosphatidylglycerophosphate dioctadec-11-enoyl + CMP | cytosol | 2.7.8.5 | peg_638 | -
rxn09113: Phosphatidylglycerol synthase (n-C18:0) | Glycerol-3-phosphate + CDP-1,2-dioctadecanoylglycerol <=> CMP + Phosphatidylglycerophosphate dioctadecanoyl | cytosol | 2.7.8.5 | peg_638 | -
rxn10371: Lysophospholipase L2 (2-acylglycerophosphotidate, n-C18:0) | 2-octadecanoyl-sn-glycerol 3-phosphate + H2O <=> Glycerol-3-phosphate + H+ + ocdca_C18H35O2 | cytosol | - | peg_1334 | -
rxn10368: Lysophospholipase L1 (2-acylglycerophosphotidate, n-C18:0) (periplasm) | 1-octadecanoyl-sn-glycerol 3-phosphate + H2O <=> Glycerol-3-phosphate + H+ + ocdca_C18H35O2 | cytosol | - | peg_1334 | -
rxn09109: Phosphatidylglycerol synthase (n-C14:0) | Glycerol-3-phosphate + CDP-1,2-ditetradecanoylglycerol <=> CMP + Phosphatidylglycerophosphate ditetradecanoyl | cytosol | 2.7.8.5 | peg_638 | -
rxn09108: Phosphatidylglycerol synthase (n-C12:0) | Glycerol-3-phosphate + CDP-1,2-didodecanoylglycerol <=> CMP + Phosphatidylglycerophosphate didodecanoyl | cytosol | 2.7.8.5 | peg_638 | -
rxn09110: Phosphatidylglycerol synthase (n-C14:1) | Glycerol-3-phosphate + CDP-1,2-ditetradec-7-enoylglycerol <=> Phosphatidylglycerophosphate ditetradec-7-enoyl + CMP | cytosol | 2.7.8.5 | peg_638 | -
rxn08797: Lysophospholipase L1 (2-acylglycerophosphotidate, n-C14:0) (periplasm) | H2O + 1-tetradecanoyl-sn-glycerol 3-phosphate <=> Glycerol-3-phosphate + H+ + Myristic acid | cytosol | 3.1.1.5 | peg_1334 | -
rxn08796: Lysophospholipase L1 (2-acylglycerophosphotidate, n-C12:0) (periplasm) | H2O + 1-dodecanoyl-sn-glycerol 3-phosphate <=> Glycerol-3-phosphate + H+ + ddca | cytosol | 3.1.1.5 | peg_1334 | -
rxn08799: Lysophospholipase L1 (2-acylglycerophosphotidate, n-C16:0) (periplasm) | 1-hexadecanoyl-sn-glycerol 3-phosphate + H2O <=> Glycerol-3-phosphate + Palmitate + H+ | cytosol | 3.1.1.5 | peg_1334 | -
rxn08798: Lysophospholipase L1 (2-acylglycerophosphotidate, n-C14:1) (periplasm) | H2O + 1-tetradec-7-enoyl-sn-glycerol 3-phosphate <=> Glycerol-3-phosphate + H+ + tetradecenoate | cytosol | 3.1.1.5 | peg_1334 | -
rxn10259: isoheptadecanoyl-CDPdiacylglycerol:sn-glycerol-3-phosphate 3-phosphatidyltransferase | Glycerol-3-phosphate + CDP-1,2-diisoheptadecanoylglycerol <=> CMP + Diisoheptadecanoylphosphatidylglycerophosphate | cytosol | 2.7.8.5 | peg_638 | -
rxn10265: isoheptadecanoyl-Phosphatidylglycerophosphate phosphohydrolase | H2O + Diisoheptadecanoylphosphatidylglycerophosphate => Phosphate + H+ + Diisoheptadecanoylphosphatidylglycerol | cytosol | 3.1.3.27 | INITIAL | -
rxn10337: isoheptadecanoyl-cardiolipin synthase | 2 Diisoheptadecanoylphosphatidylglycerol <=> Isoheptadecanoylcardiolipin (B. subtilis) + Glycerol | cytosol | - | peg_1723 | -
rxn10341: anteisopentadecanoyl-cardiolipin synthase | 2 Dianteisopentadecanoylphosphatidylglycerol <=> Glycerol + Anteisopentadecanoylcardiolipin (B. subtilis) | cytosol | - | peg_1723 | -
rxn10340: isopentadecanoyl-cardiolipin synthase | 2 Diisopentadecanoylphosphatidylglycerol <=> Isopentadecanoylcardiolipin (B. subtilis) + Glycerol | cytosol | - | peg_1723 | -
rxn10336: stearoyl-cardiolipin synthase | 2 Phosphatidylglycerol dioctadecanoyl <=> Glycerol + Stearoylcardiolipin (B. subtilis) | cytosol | - | peg_1723 | -
rxn10335: myristoyl-cardiolipin synthase | 2 Phosphatidylglycerol ditetradecanoyl <=> Myristoylcardiolipin (B. subtilis) + Glycerol | cytosol | - | peg_1723 | -
rxn10334: palmitoyl-cardiolipin synthase | 2 Phosphatidylglycerol dihexadecanoyl <=> Glycerol + Palmitoylcardiolipin (B. subtilis) | cytosol | - | peg_1723 | -
rxn10339: isotetradecanoyl-cardiolipin synthase | 2 Diisotetradecanoylphosphatidylglycerol <=> Glycerol + Isotetradecanoylcardiolipin (B. subtilis) | cytosol | - | peg_1723 | -
rxn10338: anteisoheptadecanoyl-cardiolipin synthase | 2 Dianteisoheptadecanoylphosphatidylglycerol <=> Anteisoheptadecanoylcardiolipin (B. subtilis) + Glycerol | cytosol | - | peg_1723 | -
rxn10206: anteisoheptadecanoyl-glycerol-3-phosphate O-acyltransferase | Glycerol-3-phosphate + fa12coa => CoA + 1-anteisoheptadecanoyl-sn-glycerol 3-phosphate | cytosol | 2.3.1.15 | INITIAL | -
rxn10215: anteisoheptadecanoyl-1-acylglycerol-3-phosphate O-acyltransferase | fa12coa + 1-anteisoheptadecanoyl-sn-glycerol 3-phosphate => CoA + 1,2-dianteisoheptadecanoyl-sn-glycerol 3-phosphate | cytosol | 2.3.1.51 | peg_660 or peg_332 or peg_558 | -
rxn10239: anteisoheptadecanoyl-phosphatidic acid phosphatase | H2O + 1,2-dianteisoheptadecanoyl-sn-glycerol 3-phosphate => Phosphate + 1,2-Dianteisoheptadecanoyl-sn-glycerol + H+ | cytosol | 3.1.3.4 | GAP | -
rxn10284: anteisoheptadecanoyl-UDP-glucosyltransferase (monoglucosyl) | 1,2-Dianteisoheptadecanoyl-sn-glycerol + UDP-glucose <=> UDP + Monoglucosyl-1,2 dianteisoheptadecanoylglycerol | cytosol | - | INITIAL | -
rxn10275: anteisoheptadecanoyl-UDP-glucosyltransferase (diglucosyl) | Monoglucosyl-1,2 dianteisoheptadecanoylglycerol + UDP-glucose <=> UDP + Diglucosyl-1,2 dianteisoheptadecanoylglycerol | cytosol | - | INITIAL | -
rxn10293: anteisoheptadecanoyl-lipoteichoic acid synthesis (n=24), linked, unsubstituted | 24 CDPglycerol + Diglucosyl-1,2 dianteisoheptadecanoylglycerol <=> Anteisoheptadecanoyllipoteichoic acid (n=24), linked, unsubstituted + 24 CMP | cytosol | 2.7.8.12 | INITIAL | -
rxn10311: anteisoheptadecanoyl-lipoteichoic acid synthesis (n=24), linked, N-acetylglucosamine substituted | 24 UDP-N-acetylglucosamine + Anteisoheptadecanoyllipoteichoic acid (n=24), linked, unsubstituted <=> 24 UDP + Anteisoheptadecanoyllipoteichoic acid (n=24), linked, N-acetyl-D-glucosamine | cytosol | 2.7.8.- | peg_104 | -
rxn10302: anteisoheptadecanoyl-lipoteichoic acid synthesis (n=24), linked, glucose substituted | Anteisoheptadecanoyllipoteichoic acid (n=24), linked, unsubstituted + 24 UDP-glucose <=> Anteisoheptadecanoyllipoteichoic acid (n=24), linked, glucose substituted + 24 UDP | cytosol | 2.4.1.52 | INITIAL | -
rxn10320: anteisoheptadecanoyl-lipoteichoic acid synthesis (n=24), unlinked, D-alanine substituted | Anteisoheptadecanoyllipoteichoic acid (n=24), linked, unsubstituted + 24 D-Alanine + 24 ATP => 24 PPi + Anteisoheptadecanoyllipoteichoic acid (n=24), linked, D-alanine substituted + 24 AMP | cytosol | - | INITIAL | -
rxn10221: anteisoheptadecanoyl-phosphatidate cytidylyltransferase | CTP + 1,2-dianteisoheptadecanoyl-sn-glycerol 3-phosphate <=> PPi + CDP-1,2-dianteisoheptadecanoylglycerol | cytosol | 2.7.7.41 | peg_714 | -
rxn10260: anteisoheptadecanoyl-CDPdiacylglycerol:sn-glycerol-3-phosphate 3-phosphatidyltransferase | Glycerol-3-phosphate + CDP-1,2-dianteisoheptadecanoylglycerol <=> Dianteisoheptadecanoylphosphatidylglycerophosphate + CMP | cytosol | 2.7.8.5 | peg_638 | -
rxn10266: anteisoheptadecanoyl-Phosphatidylglycerophosphate phosphohydrolase | Dianteisoheptadecanoylphosphatidylglycerophosphate + H2O => Phosphate + Dianteisoheptadecanoylphosphatidylglycerol + H+ | cytosol | 3.1.3.27 | INITIAL | -
rxn10205: isoheptadecanoyl-glycerol-3-phosphate O-acyltransferase | Glycerol-3-phosphate + fa11coa => CoA + 1-isoheptadecanoyl-sn-glycerol 3-phosphate | cytosol | 2.3.1.15 | INITIAL | -
rxn10214: isoheptadecanoyl-1-acylglycerol-3-phosphate O-acyltransferase | fa11coa + 1-isoheptadecanoyl-sn-glycerol 3-phosphate => CoA + 1,2-diisoheptadecanoyl-sn-glycerol 3-phosphate | cytosol | 2.3.1.51 | peg_660 or peg_332 or peg_558 | -
rxn10220: isoheptadecanoyl-phosphatidate cytidylyltransferase | 1,2-diisoheptadecanoyl-sn-glycerol 3-phosphate + CTP <=> PPi + CDP-1,2-diisoheptadecanoylglycerol | cytosol | 2.7.7.41 | peg_714 | -
rxn10253: isoheptadecanoyl-Diacylglycerol kinase | 1,2-Diisoheptadecanoyl-sn-glycerol + ATP <=> 1,2-diisoheptadecanoyl-sn-glycerol 3-phosphate + ADP | cytosol | 2.7.1.107 | GAP | -
rxn10264: isohexadecanoyl-CDPdiacylglycerol:sn-glycerol-3-phosphate 3-phosphatidyltransferase | Glycerol-3-phosphate + CDP-1,2-diisohexadecanoylglycerol <=> Diisohexadecanoylphosphatidylglycerophosphate + CMP | cytosol | 2.7.8.5 | peg_638 | -
rxn10263: anteisopentadecanoyl-CDPdiacylglycerol:sn-glycerol-3-phosphate 3-phosphatidyltransferase | Glycerol-3-phosphate + CDP-1,2-dianteisopentadecanoylglycerol <=> CMP + Dianteisopentadecanoylphosphatidylglycerophosphate | cytosol | 2.7.8.5 | peg_638 | -
rxn10262: isopentadecanoyl-CDPdiacylglycerol:sn-glycerol-3-phosphate 3-phosphatidyltransferase | Glycerol-3-phosphate + CDP-1,2-diisopentadecanoylglycerol <=> Diisopentadecanoylphosphatidylglycerophosphate + CMP | cytosol | 2.7.8.5 | peg_638 | -
rxn10261: isotetradecanoyl-CDPdiacylglycerol:sn-glycerol-3-phosphate 3-phosphatidyltransferase | Glycerol-3-phosphate + CDP-1,2-diisotetradecanoylglycerol <=> Diisotetradecanoylphosphatidylglycerophosphate + CMP | cytosol | 2.7.8.5 | peg_638 | -
rxn08821: Lysophospholipase L2 (2-acylglycerophosphotidate, n-C16:1) | 2-hexadec-9-enoyl-sn-glycerol 3-phosphate + H2O <=> Glycerol-3-phosphate + H+ + hexadecenoate | cytosol | 3.1.1.5 | peg_1334 | -
rxn08820: Lysophospholipase L2 (2-acylglycerophosphotidate, n-C16:0) | 2-hexadecanoyl-sn-glycerol 3-phosphate + H2O <=> Glycerol-3-phosphate + Palmitate + H+ | cytosol | 3.1.1.5 | peg_1334 | -
rxn08823: Lysophospholipase L2 (2-acylglycerophosphotidate, n-C18:1) | H2O + 2-octadec-11-enoyl-sn-glycerol 3-phosphate <=> Glycerol-3-phosphate + octadecenoate + H+ | cytosol | 3.1.1.5 | peg_1334 | -
rxn08822: Lysophospholipase L2 (2-acylglycerophosphotidate, n-C18:0) | 2-octadecanoyl-sn-glycerol 3-phosphate + H2O <=> Glycerol-3-phosphate + H+ + ocdca | cytosol | 3.1.1.5 | peg_1334 | -
rxn08818: Lysophospholipase L2 (2-acylglycerophosphotidate, n-C14:0) | 2-tetradecanoyl-sn-glycerol 3-phosphate + H2O <=> Glycerol-3-phosphate + H+ + Myristic acid | cytosol | 3.1.1.5 | peg_1334 | -
rxn08817: Lysophospholipase L2 (2-acylglycerophosphotidate, n-C12:0) | 2-dodecanoyl-sn-glycerol 3-phosphate + H2O <=> Glycerol-3-phosphate + H+ + ddca | cytosol | 3.1.1.5 | peg_1334 | -
rxn08819: Lysophospholipase L2 (2-acylglycerophosphotidate, n-C14:1) | H2O + 2-tetradec-7-enoyl-sn-glycerol 3-phosphate <=> Glycerol-3-phosphate + H+ + tetradecenoate | cytosol | 3.1.1.5 | peg_1334 | -
rxn08801: Lysophospholipase L1 (2-acylglycerophosphotidate, n-C18:0) (periplasm) | 1-octadecanoyl-sn-glycerol 3-phosphate + H2O <=> Glycerol-3-phosphate + H+ + ocdca | cytosol | 3.1.1.5 | peg_1334 | -
rxn08800: Lysophospholipase L1 (2-acylglycerophosphotidate, n-C16:1) (periplasm) | H2O + 1-hexadec-9-enoyl-sn-glycerol 3-phosphate <=> Glycerol-3-phosphate + H+ + hexadecenoate | cytosol | 3.1.1.5 | peg_1334 | -
rxn08802: Lysophospholipase L1 (2-acylglycerophosphotidate, n-C18:1) (periplasm) | H2O + 1-octadec-11-enoyl-sn-glycerol 3-phosphate <=> Glycerol-3-phosphate + octadecenoate + H+ | cytosol | 3.1.1.5 | peg_1334 | -
rxn09448: fatty-acid--CoA ligase (octadecenoate) | CoA + octadecenoate + H+ + ATP => PPi + Octadecenoyl-CoA + AMP | cytosol | - | peg_7 or peg_560 or peg_1679 | -
rxn08851: Lysophospholipase L2 (2-acylglycerophosphoglycerol, n-C18:1) | 2-Acyl-sn-glycero-3-phosphoglycerol octadec-11-enoyl + H2O <=> octadecenoate + Glycerophosphoglycerol + H+ | cytosol | 3.1.1.5 | peg_1334 | -
rxn10373: Lysophospholipase L2 (2-acylglycerophosphoglycerol, n-C18:0) | H2O + 2-Acyl-sn-glycero-3-phosphoglycerol octadecanoyl <=> Glycerophosphoglycerol + H+ + ocdca_C18H35O2 | cytosol | - | peg_1334 | -
rxn10370: Lysophospholipase L1 (2-acylglycerophosphoglycerol, n-C18:0) (periplasm) | 1-Acyl-sn-glycero-3-phosphoglycerol octadecanoyl + H2O <=> Glycerophosphoglycerol + H+ + ocdca_C18H35O2 | cytosol | - | peg_1334 | -
rxn08850: Lysophospholipase L2 (2-acylglycerophosphoglycerol, n-C18:0) | H2O + 2-Acyl-sn-glycero-3-phosphoglycerol octadecanoyl <=> Glycerophosphoglycerol + H+ + ocdca | cytosol | 3.1.1.5 | peg_1334 | -
rxn09163: Phospholipase A2 (phosphatidylglycerol, n-C18:0) (periplasm) | H2O + Phosphatidylglycerol dioctadecanoyl <=> 1-Acyl-sn-glycero-3-phosphoglycerol octadecanoyl + H+ + ocdca | cytosol | 3.1.1.4 | GAP | -
rxn08843: Lysophospholipase L2 (2-acylglycerophosphoethanolamine, n-C18:0) | 2-Acyl-sn-glycero-3-phosphoethanolamine (n-C18:0) + H2O <=> Glycerophosphoethanolamine + H+ + ocdca | cytosol | 3.1.1.5 | peg_1334 | -
rxn10372: Lysophospholipase L2 (2-acylglycerophosphoethanolamine, n-C18:0) | 2-Acyl-sn-glycero-3-phosphoethanolamine (n-C18:0) + H2O <=> Glycerophosphoethanolamine + H+ + ocdca_C18H35O2 | cytosol | - | peg_1334 | -
rxn08838: Lysophospholipase L2 (2-acylglycerophosphoethanolamine, n-C12:0) | 2-Acyl-sn-glycero-3-phosphoethanolamine dodecanoyl + H2O <=> Glycerophosphoethanolamine + H+ + ddca | cytosol | 3.1.1.5 | peg_1334 | -
rxn08839: Lysophospholipase L2 (2-acylglycerophosphoethanolamine, n-C14:0) | H2O + 2-Acyl-sn-glycero-3-phosphoethanolamine tetradecanoyl <=> Glycerophosphoethanolamine + H+ + Myristic acid | cytosol | 3.1.1.5 | peg_1334 | -
rxn08841: Lysophospholipase L2 (2-acylglycerophosphoethanolamine, n-C16:0) | H2O + 2-Acyl-sn-glycero-3-phosphoethanolamine (n-C16:0) <=> Palmitate + Glycerophosphoethanolamine + H+ | cytosol | 3.1.1.5 | peg_1334 | -
rxn08848: Lysophospholipase L2 (2-acylglycerophosphoglycerol, n-C16:0) | H2O + 2-Acyl-sn-glycero-3-phosphoglycerol hexadecanoyl <=> Palmitate + Glycerophosphoglycerol + H+ | cytosol | 3.1.1.5 | peg_1334 | -
rxn08813: Lysophospholipase L1 (2-acylglycerophosphoglycerol, n-C16:0) (periplasm) | H2O + 1-Acyl-sn-glycero-3-phosphoglycerol hexadecanoyl <=> Palmitate + Glycerophosphoglycerol + H+ | cytosol | 3.1.1.5 | peg_1334 | -
rxn08806: Lysophospholipase L1 (2-acylglycerophosphoethanolamine, n-C16:0) (periplasm) | 1-Acyl-sn-glycero-3-phosphoethanolamine hexadecanoyl + H2O <=> Palmitate + Glycerophosphoethanolamine + H+ | cytosol | 3.1.1.5 | peg_1334 | -
rxn08840: Lysophospholipase L2 (2-acylglycerophosphoethanolamine, n-C14:1) | 2-Acyl-sn-glycero-3-phosphoethanolamine tetradec-7-enoyl + H2O <=> Glycerophosphoethanolamine + H+ + tetradecenoate | cytosol | 3.1.1.5 | peg_1334 | -
rxn08842: Lysophospholipase L2 (2-acylglycerophosphoethanolamine, n-C16:1) | 2-Acyl-sn-glycero-3-phosphoethanolamine hexadec-9-enoyl + H2O <=> Glycerophosphoethanolamine + H+ + hexadecenoate | cytosol | 3.1.1.5 | peg_1334 | -
rxn08844: Lysophospholipase L2 (2-acylglycerophosphoethanolamine, n-C18:1) | 2-Acyl-sn-glycero-3-phosphoethanolamine octadec-11-enoyl + H2O <=> Glycerophosphoethanolamine + octadecenoate + H+ | cytosol | 3.1.1.5 | peg_1334 | -
rxn08805: Lysophospholipase L1 (2-acylglycerophosphoethanolamine, n-C14:1) (periplasm) | H2O + 1-Acyl-sn-glycero-3-phosphoethanolamine tetradec-7-enoyl <=> Glycerophosphoethanolamine + H+ + tetradecenoate | cytosol | 3.1.1.5 | peg_1334 | -
rxn08804: Lysophospholipase L1 (2-acylglycerophosphoethanolamine, n-C14:0) (periplasm) | 1-Acyl-sn-glycero-3-phosphoethanolamine tetradecanoyl + H2O <=> Glycerophosphoethanolamine + H+ + Myristic acid | cytosol | 3.1.1.5 | peg_1334 | -
rxn08807: Lysophospholipase L1 (2-acylglycerophosphoethanolamine, n-C16:1) (periplasm) | 1-Acyl-sn-glycero-3-phosphoethanolamine hexadec-9-enoyl + H2O <=> Glycerophosphoethanolamine + H+ + hexadecenoate | cytosol | 3.1.1.5 | peg_1334 | -
rxn08803: Lysophospholipase L1 (2-acylglycerophosphoethanolamine, n-C12:0) (periplasm) | 1-Acyl-sn-glycero-3-phosphoethanolamine dodecanoyl + H2O <=> Glycerophosphoethanolamine + H+ + ddca | cytosol | 3.1.1.5 | peg_1334 | -
rxn08809: Lysophospholipase L1 (2-acylglycerophosphoethanolamine, n-C18:1) (periplasm) | H2O + L-2-Lysophosphatidylethanolamine <=> Glycerophosphoethanolamine + octadecenoate + H+ | cytosol | 3.1.1.5 | peg_1334 | -
rxn08816: Lysophospholipase L1 (2-acylglycerophosphoglycerol, n-C18:1) (periplasm) | H2O + 1-Acyl-sn-glycero-3-phosphoglycerol octadec-11-enoyl <=> octadecenoate + Glycerophosphoglycerol + H+ | cytosol | 3.1.1.5 | peg_1334 | -
rxn08849: Lysophospholipase L2 (2-acylglycerophosphoglycerol, n-C16:1) | H2O + 2-Acyl-sn-glycero-3-phosphoglycerol hexadec-9-enoyl <=> Glycerophosphoglycerol + H+ + hexadecenoate | cytosol | 3.1.1.5 | peg_1334 | -
rxn08845: Lysophospholipase L2 (2-acylglycerophosphoglycerol, n-C12:0) | 2-Acyl-sn-glycero-3-phosphoglycerol dodecanoyl + H2O <=> Glycerophosphoglycerol + H+ + ddca | cytosol | 3.1.1.5 | peg_1334 | -
rxn08810: Lysophospholipase L1 (2-acylglycerophosphoglycerol, n-C12:0) (periplasm) | 1-Acyl-sn-glycero-3-phosphoglycerol dodecanoyl + H2O <=> Glycerophosphoglycerol + H+ + ddca | cytosol | 3.1.1.5 | peg_1334 | -
rxn08847: Lysophospholipase L2 (2-acylglycerophosphoglycerol, n-C14:1) | 2-Acyl-sn-glycero-3-phosphoglycerol tetradec-7-enoyl + H2O <=> Glycerophosphoglycerol + H+ + tetradecenoate | cytosol | 3.1.1.5 | peg_1334 | -
rxn08846: Lysophospholipase L2 (2-acylglycerophosphoglycerol, n-C14:0) | 2-Acyl-sn-glycero-3-phosphoglycerol tetradecanoyl + H2O <=> Glycerophosphoglycerol + H+ + Myristic acid | cytosol | 3.1.1.5 | peg_1334 | -
rxn08815: Lysophospholipase L1 (2-acylglycerophosphoglycerol, n-C18:0) (periplasm) | 1-Acyl-sn-glycero-3-phosphoglycerol octadecanoyl + H2O <=> Glycerophosphoglycerol + H+ + ocdca | cytosol | 3.1.1.5 | peg_1334 | -
rxn08812: Lysophospholipase L1 (2-acylglycerophosphoglycerol, n-C14:1) (periplasm) | H2O + 1-Acyl-sn-glycero-3-phosphoglycerol tetradec-7-enoyl <=> Glycerophosphoglycerol + H+ + tetradecenoate | cytosol | 3.1.1.5 | peg_1334 | -
rxn08811: Lysophospholipase L1 (2-acylglycerophosphoglycerol, n-C14:0) (periplasm) | 1-Acyl-sn-glycero-3-phosphoglycerol tetradecanoyl + H2O <=> Glycerophosphoglycerol + H+ + Myristic acid | cytosol | 3.1.1.5 | peg_1334 | -
rxn08814: Lysophospholipase L1 (2-acylglycerophosphoglycerol, n-C16:1) (periplasm) | H2O + 1-Acyl-sn-glycero-3-phosphoglycerol hexadec-9-enoyl <=> Glycerophosphoglycerol + H+ + hexadecenoate | cytosol | 3.1.1.5 | peg_1334 | -
rxn09450: fatty-acid--CoA ligase (hexadecenoate), peroxisomal | CoA + H+ + hexadecenoate + ATP => PPi + AMP + Hexadecenoyl-CoA | cytosol | - | peg_7 or peg_560 or peg_1679 | -
rxn08299: diacylglycerol kinase (n-C18:0) | 1,2-Diacyl-sn-glycerol dioctadecanoyl + ATP <=> ADP + 1,2-dioctadecanoyl-sn-glycerol 3-phosphate | cytosol | 2.7.1.107 | GAP | -
rxn08311: CDP-diacylglycerol synthetase (n-C18:0) | CTP + 1,2-dioctadecanoyl-sn-glycerol 3-phosphate <=> PPi + CDP-1,2-dioctadecanoylglycerol | cytosol | 2.7.7.41 | peg_714 | -
rxn00574 | Nitrate + 2 H+ => Nitrite + H2O | cytosol | - | none (spontaneous) | -
rxn10369: Lysophospholipase L1 (2-acylglycerophosphoethanolamine, n-C18:0) (periplasm) | H2O + H+ + L-2-Lysophosphatidylethanolamine => Glycerophosphoethanolamine + ocdca_C18H35O2 | cytosol | - | peg_1334 | -
rxn10126: succinate dehyrdogenase | FADH2 + Ubiquinone-8 => FAD + Ubiquinol-8 | cytosol | - | peg_1472 and peg_1471 and peg_1470 and peg_1469 | -
rxn10314: anteisopentadecanoyl-lipoteichoic acid synthesis (n=24), linked, N-acetylglucosamine substituted | 24 UDP-N-acetylglucosamine + Anteisopentadecanoyllipoteichoic acid (n=24), linked, unsubstituted <=> Anteisopentadecanoyllipoteichoic acid (n=24), linked, N-acetyl-D-glucosamine + 24 UDP | cytosol | 2.7.8.- | peg_104 | -
rxn10313: isopentadecanoyl-lipoteichoic acid synthesis (n=24), linked, N-acetylglucosamine substituted | Isopentadecanoyllipoteichoic acid (n=24), linked, unsubstituted + 24 UDP-N-acetylglucosamine <=> 24 UDP + Isopentadecanoyllipoteichoic acid (n=24), linked, N-acetyl-D-glucosamine | cytosol | 2.7.8.- | peg_104 | -
rxn10312: isotetradecanoyl-lipoteichoic acid synthesis (n=24), linked, N-acetylglucosamine substituted | 24 UDP-N-acetylglucosamine + Isotetradecanoyllipoteichoic acid (n=24), linked, unsubstituted <=> 24 UDP + Isotetradecanoyllipoteichoic acid (n=24), linked, N-acetyl-D-glucosamine | cytosol | 2.7.8.- | peg_104 | -
rxn09562: guanylate kinase (GMP:dATP) | dATP + GMP <=> GDP + dADP | cytosol | - | peg_482 | -
rxn10315: isohexadecanoyl-lipoteichoic acid synthesis (n=24), linked, N-acetylglucosamine substituted | Isohexadecanoyllipoteichoic acid (n=24), linked, unsubstituted + 24 UDP-N-acetylglucosamine <=> Isohexadecanoyllipoteichoic acid (n=24), linked, N-acetyl-D-glucosamine + 24 UDP | cytosol | 2.7.8.- | peg_104 | -
rxn10308: myristoyl-lipoteichoic acid synthesis (n=24), linked, N-acetylglucosamine substituted | 24 UDP-N-acetylglucosamine + Myristoyllipoteichoic acid (n=24), linked, unsubstituted <=> 24 UDP + Myristoyllipoteichoic acid (n=24), linked, N-acetyl-D-glucosamine | cytosol | 2.7.8.- | peg_104 | -
rxn10307: palmitoyl-lipoteichoic acid synthesis (n=24), linked, N-acetylglucosamine substituted | 24 UDP-N-acetylglucosamine + Palmitoyllipoteichoic acid (n=24), linked, unsubstituted <=> 24 UDP + Palmitoyllipoteichoic acid (n=24), linked, N-acetyl-D-glucosamine | cytosol | 2.7.8.- | peg_104 | -
rxn01480: 3-Hydroxy-2-methylpropanoate:NAD+ oxidoreductase | 3-Hydroxyisobutyrate + NAD <=> H+ + 3-Oxo-2-methylpropanoate + NADH | cytosol | 1.1.1.31 | peg_430 | -
rxn00671: 2-Methyl-3-oxopropanoate:NAD+ oxidoreductase (CoA-propanoylating) | CoA + 3-Oxo-2-methylpropanoate + NAD <=> CO2 + Propionyl-CoA + NADH | cytosol | 1.2.1.27 | peg_2036 | -
rxn01241: Dihydrolipoamide:NAD+ oxidoreductase | NAD + Dihydrolipoamide <=> H+ + NADH + Lipoamide | cytosol | 1.8.1.4 | peg_1487 or peg_373 | -
rxn10197: TECA4S | 30 UDP-N-acetyl-D-galactosamine + H2O + 30 UDP-glucose <=> 30 UDP + tcam + 30 UMP | cytosol | - | INITIAL | -
rxn10192: CDP-glycerol:poly(glycerophosphate) glycerophosphotransferase | N-Acetyl-beta-D-mannosaminyl-1,4-N-acetyl-D- glucosaminyldiphosphoundecaprenol + 45 CDPglycerol <=> Prenol-45n teichoic acid + 45 CMP | cytosol | 2.7.8.12 | peg_942 | -
rxn10193: Poly(glycerol-phosphate) alpha-glucosyltransferase | Prenol-45n teichoic acid + 45 UDP-glucose <=> 45 UDP + Prenol-45n teichoic acid-glucose substituted | cytosol | 2.4.1.52 | INITIAL | -
rxn10191: D-alanine-poly(phosphoribitol) ligase | Prenol-45n teichoic acid + 45 D-Alanine + 45 ATP => 45 PPi + 45 AMP + Prenol-45n teichoic acid-alanine substituted | cytosol | 6.1.1.13 | INITIAL | -